Reactions with no subsystem in an organism or community that the file does not name (part 1 of 2)
Subsystem of acAMD-5_SEED_model (celawson87/reverseEcology), a genome-scale metabolic model of an organism or community that the file does not name. It holds 197 reactions and 163 genes.

- H+ + H2O + met-L-ala-L ⇌ L-Methionine + L-Alanine in the cytosol_0. aminopeptidase, encoded by kb|g.261693.CDS.92 or kb|g.261693.CDS.131 or kb|g.261693.CDS.1160.
- H2O + ala-L-Thr-L ⇌ L-Threonine + L-Alanine in the cytosol_0. aminopeptidase, encoded by kb|g.261693.CDS.1160 or kb|g.261693.CDS.92 or kb|g.261693.CDS.131.
- H2O + ala-L-glu-L ⇌ L-Glutamate + L-Alanine in the cytosol_0. aminopeptidase, encoded by kb|g.261693.CDS.1160 or kb|g.261693.CDS.92 or kb|g.261693.CDS.131.
- H2O + gly-glu-L ⇌ L-Glutamate + Glycine in the cytosol_0. aminopeptidase, encoded by kb|g.261693.CDS.1160 or kb|g.261693.CDS.92 or kb|g.261693.CDS.131.
- 4-Hydroxy-L-glutamate + 2-Oxoglutarate ⇌ 4-Hydroxy-2-oxoglutarate + L-Glutamate in the cytosol_0. 4-Hydroxy-L-glutamate:2-oxoglutarate aminotransferase (EC 2.6.1.23), encoded by kb|g.261693.CDS.548.
- 10-Formyltetrahydrofolate + ATP + L-Glutamate → H+ + Phosphate + ADP + 10-Formyl-THF-L-glutamate in the cytosol_0. 10-Formyltetrahydrofolate:L-glutamate ligase (ADP-forming) (EC 6.3.2.17), encoded by kb|g.261693.CDS.1169 and kb|g.261693.CDS.1169.
- 0.010648 Dianteisoheptadecanoylphosphatidylglycerol + 0.00309647 FAD + 0.00309647 2-Demethylmenaquinone 8 + 0.241799 L-Isoleucine + 0.50987 Glycine + 0.010648 Diisoheptadecanoylphosphatidylethanolamine + 0.00309647 NADP + 0.427934 L-Alanine + Protein biosynthesis + 0.0761465 L-Cysteine + 0.010648 Diisoheptadecanoylphosphatidylglycerol + 0.00309647 Zn2+ + 0.0250106 core oligosaccharide lipid A + 35.5403 H2O + 0.127801 L-Methionine + 0.154519 L-Phenylalanine + 0.0142336 dGTP + 0.0250106 Peptidoglycan polymer (n subunits) + 0.120677 L-Tyrosine + 0.00309647 CoA + 0.010648 Dianteisoheptadecanoylphosphatidylethanolamine + 0.00309647 Siroheme + 0.135407 GTP + 0.00309647 Cl- + 0.00309647 5-Methyltetrahydrofolate + 0.184355 L-Proline + 0.0908319 UTP + 0.00309647 Tetrahydrofolate + 0.00309647 Cu2+ + 0.352233 L-Valine + 0.010648 Stearoylcardiolipin (B. subtilis) + 0.00309647 10-Formyltetrahydrofolate + 0.375389 L-Leucine + 0.00309647 Spermidine + 0.00309647 Mn2+ + 0.00309647 Mg + 0.200831 L-Aspartate + 0.211073 L-Threonine + 0.285438 L-Lysine + 0.00309647 Putrescine + 0.00309647 Sulfate + 0.010648 Phosphatidylglycerol dioctadecanoyl + 0.010648 Isoheptadecanoylcardiolipin (B. subtilis) + 0.0792636 L-Histidine + 0.0472019 L-Tryptophan + RNA transcription + 0.00309647 TPP + 0.200831 L-Asparagine + 0.0250106 Bactoprenyl diphosphate + 0.179456 L-Serine + 0.219088 L-Glutamine + DNA replication + 0.00309647 Riboflavin + 0.00309647 Ca2+ + 0.0142336 dCTP + 0.00309647 Fe2+ + 0.010648 Anteisoheptadecanoylcardiolipin (B. subtilis) + 0.00309647 GSH + 0.00309647 Pyridoxal phosphate + 0.00309647 NAD + 0.00309647 Calomide + 0.00309647 Menaquinone 8 + 0.0178095 TTP + 0.00309647 Co2+ + 0.00309647 K+ + 0.0178095 dATP + 0.00309647 Ubiquinone-8 + 40.1102 ATP + 0.00309647 fe3 + 0.00309647 ACP + 0.00309647 S-Adenosyl-L-methionine + 0.0841036 CTP + 0.010648 phosphatidylethanolamine dioctadecanoyl + 0.246697 L-Arginine + 0.00309647 Heme + 0.219088 L-Glutamate → 40 ADP + 0.0250106 Peptidoglycan polymer (n-1 subunits) + 0.00309647 Dimethylbenzimidazole + 40 H+ + 0.00309647 Cobinamide + 0.00309647 apo-ACP + Biomass + 0.484604 PPi + 39.9969 Phosphate in the cytosol_0. GramNegativeBiomass auto biomass, no gene assigned.
- Peptidoglycan polymer (n-1 subunits) + Undecaprenyl-diphospho-N-acetylmuramoyl--N-acetylglucosamine-L-ala-D-glu-meso-2-6-diaminopimeloyl-D-ala-D-ala ⇌ Bactoprenyl diphosphate + Peptidoglycan polymer (n subunits) in the cytosol_0. Peptidoglycan subunit synthesis, encoded by kb|g.261693.CDS.334 or kb|g.261693.CDS.772.
- Peptidoglycan polymer (n-1 subunits) + Prenol-45n teichoic acid-glucose substituted ⇌ glycerol teichoic acid (n=45), linked, glucose substituted + Undecaprenylphosphate in the cytosol_0. Teichoic acid (glucose substituted) export (EC 3.6.3.40), encoded by kb|g.261693.CDS.434 and unknown gene.
- Peptidoglycan polymer (n-1 subunits) + Prenol-45n teichoic acid ⇌ glycerol teichoic acid (n=45), linked, unsubstituted + Undecaprenylphosphate in the cytosol_0. Teichoic acid (unsubstituted) export (EC 3.6.3.40), encoded by kb|g.261693.CDS.434 and unknown gene.
- Peptidoglycan polymer (n-1 subunits) + Prenol-45n teichoic acid-alanine substituted ⇌ glycerol teichoic acid (n=45), linked, D-ala substituted + Undecaprenylphosphate in the cytosol_0. Teichoic acid (D-alanine substituted) export (EC 3.6.3.40), encoded by kb|g.261693.CDS.434 and unknown gene.
- gly-asp-L + H2O ⇌ L-Aspartate + Glycine in the cytosol_0. aminopeptidase (EC 3.4.13.18), encoded by kb|g.261693.CDS.1160 or kb|g.261693.CDS.92 or kb|g.261693.CDS.131.
- Gly-Cys + H2O ⇌ L-Cysteine + Glycine in the cytosol_0. Gly-Cys aminopeptidase (EC 3.4.11.2), encoded by kb|g.261693.CDS.1160 or kb|g.261693.CDS.92 or kb|g.261693.CDS.131.
- gly-asn-L + H2O ⇌ L-Asparagine + Glycine in the cytosol_0. aminopeptidase, encoded by kb|g.261693.CDS.1160 or kb|g.261693.CDS.92 or kb|g.261693.CDS.131.
- Gly-Leu + H2O ⇌ L-Leucine + Glycine in the cytosol_0. Gly-Leu aminopeptidase (EC 3.4.11.2), encoded by kb|g.261693.CDS.1160 or kb|g.261693.CDS.92 or kb|g.261693.CDS.131.
- H2O + L-alanylglycine ⇌ L-Alanine + Glycine in the cytosol_0. aminopeptidase (EC 3.4.13.18), encoded by kb|g.261693.CDS.1160 or kb|g.261693.CDS.92 or kb|g.261693.CDS.131.
- H2O + Gly-Gln ⇌ L-Glutamine + Glycine in the cytosol_0. aminopeptidase (EC 3.4.13.18), encoded by kb|g.261693.CDS.1160 or kb|g.261693.CDS.92 or kb|g.261693.CDS.131.
- Gly-Phe + H2O ⇌ L-Phenylalanine + Glycine in the cytosol_0. Gly-Phe aminopeptidase (EC 3.4.11.2), encoded by kb|g.261693.CDS.1160 or kb|g.261693.CDS.92 or kb|g.261693.CDS.131.
- H2O + Gly-Tyr ⇌ L-Tyrosine + Glycine in the cytosol_0. Gly-Try aminopeptidase (EC 3.4.11.2), encoded by kb|g.261693.CDS.1160 or kb|g.261693.CDS.92 or kb|g.261693.CDS.131.
- Gly-Met + H2O ⇌ L-Methionine + Glycine in the cytosol_0. aminopeptidase (EC 3.4.13.18), encoded by kb|g.261693.CDS.1160 or kb|g.261693.CDS.92 or kb|g.261693.CDS.131.
- ATP + 1-deoxy-D-xylulose5-phosphate + L-Tyrosine + L-Cysteine → 4-Hydroxy-benzylalcohol + AMP + 4-Methyl-5--2-phosphoethyl-thiazole + L-Alanine + H2O + CO2 + PPi in the cytosol_0. thiazole phosphate synthesis, encoded by unknown genes and kb|g.261693.CDS.850 and unknown genes.
- H2O + ala-L-asp-L ⇌ L-Aspartate + L-Alanine in the cytosol_0. aminopeptidase (EC 3.4.13.18), encoded by kb|g.261693.CDS.1160 or kb|g.261693.CDS.92 or kb|g.261693.CDS.131.
- H2O + Ala-His ⇌ L-Histidine + L-Alanine in the cytosol_0. aminopeptidase (EC 3.4.13.18), encoded by kb|g.261693.CDS.1160 or kb|g.261693.CDS.92 or kb|g.261693.CDS.131.
- H2O + Ala-Gln ⇌ L-Glutamine + L-Alanine in the cytosol_0. aminopeptidase (EC 3.4.13.18), encoded by kb|g.261693.CDS.1160 or kb|g.261693.CDS.92 or kb|g.261693.CDS.131.
- Succinate + Cystathionine ⇌ L-Cysteine + O-Succinyl-L-homoserine in the cytosol_0. O-Succinyl-L-homoserine succinate-lyase (adding cysteine) (EC 2.5.1.48), encoded by kb|g.261693.CDS.875.
- Isopentadecanoyllipoteichoic acid (n=24), linked, unsubstituted + 24 UDP-glucose ⇌ Isopentadecanoyllipoteichoic acid (n=24), linked, glucose substituted + 24 UDP in the cytosol_0. isopentadecanoyl-lipoteichoic acid synthesis (n=24), linked, glucose substituted (EC 2.4.1.52), encoded by kb|g.261693.CDS.173.
- H2O + Glyoxalate + NAD ⇌ 2 H+ + Oxalate + NADH in the cytosol_0. aldehyde dehydrogenase (glyoxylate, NAD), encoded by kb|g.261693.CDS.454 or kb|g.261693.CDS.455.
- H+ + NADH + 10-methyl-trans-undec-2-enoyl-ACP → NAD + 10-methyl-undecanoyl-ACP in the cytosol_0. 10-methyl-trans-undec-2-enoyl-ACP:NAD+ oxidoreductase (A-specific) (EC 1.3.1.0), encoded by kb|g.261693.CDS.1097.
- H+ + Malonyl-acyl-carrierprotein- + 10-methyl-undecanoyl-ACP → 12-methyl-3-oxo-tridecanoyl-ACP + ACP + CO2 in the cytosol_0. 10-methyl-undecanoyl-ACP:malonyl-[acyl-carrier-protein] C-acyltransferase (decarboxylating) (EC 2.3.1.0), encoded by kb|g.261693.CDS.77 and kb|g.261693.CDS.75.
- ACP + Isobutyryl-CoA ⇌ CoA + isobutyryl-ACP in the cytosol_0. 2-methylpropionyl-CoA:[acyl-carrier-protein] transferase (EC 2.3.1.0), encoded by kb|g.261693.CDS.78.
- H+ + Malonyl-acyl-carrierprotein- + isobutyryl-ACP → ACP + CO2 + 4-methyl-3-oxo-pentanoyl-ACP in the cytosol_0. 2-methylpropionyl-ACP:malonyl-[acyl-carrier-protein] C-acyltransferase (decarboxylating) (EC 2.3.1.0), encoded by kb|g.261693.CDS.77 and kb|g.261693.CDS.75.
- 13-methyl-tetra-decanoyl-ACP + CoA ⇌ ACP + fa3coa in the cytosol_0. 13-methyl-tetra-decanoyl-ACP:[acyl-carrier-protein] transferase (EC 2.3.1.0), encoded by kb|g.261693.CDS.78.
- 1-isopentadecanoyl-sn-glycerol 3-phosphate + fa3coa → 1,2-diisopentadecanoyl-sn-glycerol 3-phosphate + CoA in the cytosol_0. isopentadecanoyl-1-acylglycerol-3-phosphate O-acyltransferase (EC 2.3.1.51), encoded by kb|g.261693.CDS.874 or kb|g.261693.CDS.178.
- 1,2-diisopentadecanoyl-sn-glycerol 3-phosphate + CTP ⇌ PPi + CDP-1,2-diisopentadecanoylglycerol in the cytosol_0. isopentadecanoyl-phosphatidate cytidylyltransferase (EC 2.7.7.41), encoded by kb|g.261693.CDS.911.
- Glycerol-3-phosphate + CDP-1,2-diisopentadecanoylglycerol ⇌ Diisopentadecanoylphosphatidylglycerophosphate + CMP in the cytosol_0. isopentadecanoyl-CDPdiacylglycerol:sn-glycerol-3-phosphate 3-phosphatidyltransferase (EC 2.7.8.5), encoded by kb|g.261693.CDS.946 or kb|g.261693.CDS.1131 or kb|g.261693.CDS.1035.
- 14-methyl-hexa-decanoyl-ACP + CoA ⇌ fa12coa + ACP in the cytosol_0. 14-methyl-hexa-decanoyl-ACP:[acyl-carrier-protein] transferase (EC 2.3.1.0), encoded by kb|g.261693.CDS.78.
- 1-anteisoheptadecanoyl-sn-glycerol 3-phosphate + fa12coa → 1,2-dianteisoheptadecanoyl-sn-glycerol 3-phosphate + CoA in the cytosol_0. anteisoheptadecanoyl-1-acylglycerol-3-phosphate O-acyltransferase (EC 2.3.1.51), encoded by kb|g.261693.CDS.874 or kb|g.261693.CDS.178.
- 1,2-dianteisoheptadecanoyl-sn-glycerol 3-phosphate + CTP ⇌ CDP-1,2-dianteisoheptadecanoylglycerol + PPi in the cytosol_0. anteisoheptadecanoyl-phosphatidate cytidylyltransferase (EC 2.7.7.41), encoded by kb|g.261693.CDS.911.
- CDP-1,2-dianteisoheptadecanoylglycerol + Glycerol-3-phosphate ⇌ Dianteisoheptadecanoylphosphatidylglycerophosphate + CMP in the cytosol_0. anteisoheptadecanoyl-CDPdiacylglycerol:sn-glycerol-3-phosphate 3-phosphatidyltransferase (EC 2.7.8.5), encoded by kb|g.261693.CDS.946 or kb|g.261693.CDS.1131 or kb|g.261693.CDS.1035.
- Octodecanoyl-ACP + CoA ⇌ ACP + strcoa in the cytosol_0. stearyl-ACP:[acyl-carrier-protein] transferase (EC 2.3.1.3), encoded by kb|g.261693.CDS.78.
- 1-octadecanoyl-sn-glycerol 3-phosphate + strcoa → 1,2-dioctadecanoyl-sn-glycerol 3-phosphate + CoA in the cytosol_0. stearoyl-1-acylglycerol-3-phosphate O-acyltransferase (EC 2.3.1.51), encoded by kb|g.261693.CDS.874 or kb|g.261693.CDS.178.
- 1,2-dioctadecanoyl-sn-glycerol 3-phosphate + CTP ⇌ CDP-1,2-dioctadecanoylglycerol + PPi in the cytosol_0. CDP-diacylglycerol synthetase (n-C18:0) (EC 2.7.7.41), encoded by kb|g.261693.CDS.911.
- CDP-1,2-dioctadecanoylglycerol + Glycerol-3-phosphate ⇌ Phosphatidylglycerophosphate dioctadecanoyl + CMP in the cytosol_0. Phosphatidylglycerol synthase (n-C18:0) (EC 2.7.8.5), encoded by kb|g.261693.CDS.946 or kb|g.261693.CDS.1131 or kb|g.261693.CDS.1035.
- ACP + Isovaleryl-CoA ⇌ isovaleryl-ACP + CoA in the cytosol_0. 3-methylbutanoyl-CoA:[acyl-carrier-protein] transferase (EC 2.3.1.0), encoded by kb|g.261693.CDS.78.
- H+ + isovaleryl-ACP + Malonyl-acyl-carrierprotein- → 5-methyl-3-oxo-hexanoyl-ACP + ACP + CO2 in the cytosol_0. 3-methylbutanoyl-ACP:malonyl-[acyl-carrier-protein] C-acyltransferase (decarboxylating) (EC 2.3.1.0), encoded by kb|g.261693.CDS.77 and kb|g.261693.CDS.75.
- 14-methyl-pentadecanoyl-ACP + CoA ⇌ ACP + fa6coa in the cytosol_0. 14-methyl-pentadecanoyl-ACP:[acyl-carrier-protein] transferase (EC 2.3.1.0), encoded by kb|g.261693.CDS.78.
- 1-isohexadecanoyl-sn-glycerol 3-phosphate + fa6coa → 1,2-diisohexadecanoyl-sn-glycerol 3-phosphate + CoA in the cytosol_0. isohexadecanoyl-1-acylglycerol-3-phosphate O-acyltransferase (EC 2.3.1.51), encoded by kb|g.261693.CDS.874 or kb|g.261693.CDS.178.
- 1,2-diisohexadecanoyl-sn-glycerol 3-phosphate + CTP ⇌ CDP-1,2-diisohexadecanoylglycerol + PPi in the cytosol_0. isohexadecanoyl-phosphatidate cytidylyltransferase (EC 2.7.7.41), encoded by kb|g.261693.CDS.911.
- CDP-1,2-diisohexadecanoylglycerol + Glycerol-3-phosphate ⇌ Diisohexadecanoylphosphatidylglycerophosphate + CMP in the cytosol_0. isohexadecanoyl-CDPdiacylglycerol:sn-glycerol-3-phosphate 3-phosphatidyltransferase (EC 2.7.8.5), encoded by kb|g.261693.CDS.946 or kb|g.261693.CDS.1131 or kb|g.261693.CDS.1035.
- 12-methyl-tridecanoyl-ACP + CoA ⇌ ACP + fa1coa in the cytosol_0. 12-methyl-tridecanoyl-ACP:[acyl-carrier-protein] transferase (EC 2.3.1.0), encoded by kb|g.261693.CDS.78.
- 1-isotetradecanoyl-sn-glycerol 3-phosphate + fa1coa → CoA + 1,2-diisotetradecanoyl-sn-glycerol 3-phosphate in the cytosol_0. isotetradecanoyl-1-acylglycerol-3-phosphate O-acyltransferase (EC 2.3.1.51), encoded by kb|g.261693.CDS.874 or kb|g.261693.CDS.178.
- 1,2-diisotetradecanoyl-sn-glycerol 3-phosphate + CTP ⇌ CDP-1,2-diisotetradecanoylglycerol + PPi in the cytosol_0. isotetradecanoyl-phosphatidate cytidylyltransferase (EC 2.7.7.41), encoded by kb|g.261693.CDS.911.
- Glycerol-3-phosphate + CDP-1,2-diisotetradecanoylglycerol ⇌ Diisotetradecanoylphosphatidylglycerophosphate + CMP in the cytosol_0. isotetradecanoyl-CDPdiacylglycerol:sn-glycerol-3-phosphate 3-phosphatidyltransferase (EC 2.7.8.5), encoded by kb|g.261693.CDS.946 or kb|g.261693.CDS.1131 or kb|g.261693.CDS.1035.
- 12-methyl-tetra-decanoyl-ACP + CoA ⇌ ACP + fa4coa in the cytosol_0. 12-methyl-tetra-decanoyl-ACP:[acyl-carrier-protein] transferase (EC 2.3.1.0), encoded by kb|g.261693.CDS.78.
- fa4coa + 1-anteisopentadecanoyl-sn-glycerol 3-phosphate → 1,2-dianteisopentadecanoyl-sn-glycerol 3-phosphate + CoA in the cytosol_0. anteisopentadecanoyl-1-acylglycerol-3-phosphate O-acyltransferase (EC 2.3.1.51), encoded by kb|g.261693.CDS.874 or kb|g.261693.CDS.178.
- 1,2-dianteisopentadecanoyl-sn-glycerol 3-phosphate + CTP ⇌ PPi + CDP-1,2-dianteisopentadecanoylglycerol in the cytosol_0. anteisopentadecanoyl-phosphatidate cytidylyltransferase (EC 2.7.7.41), encoded by kb|g.261693.CDS.911.
- Glycerol-3-phosphate + CDP-1,2-dianteisopentadecanoylglycerol ⇌ Dianteisopentadecanoylphosphatidylglycerophosphate + CMP in the cytosol_0. anteisopentadecanoyl-CDPdiacylglycerol:sn-glycerol-3-phosphate 3-phosphatidyltransferase (EC 2.7.8.5), encoded by kb|g.261693.CDS.946 or kb|g.261693.CDS.1131 or kb|g.261693.CDS.1035.
- ACP + 2-Methylbutyryl-CoA ⇌ 2-methylbutyryl-ACP + CoA in the cytosol_0. 2-methylbutanoyl-CoA:[acyl-carrier-protein] transferase (EC 2.3.1.0), encoded by kb|g.261693.CDS.78.
- H+ + 2-methylbutyryl-ACP + Malonyl-acyl-carrierprotein- → 4-methyl-3-oxo-hexanoyl-ACP + ACP + CO2 in the cytosol_0. 4-methyl-3-oxo-hexanoyl-ACP:malonyl-[acyl-carrier-protein] C-acyltransferase (decarboxylating) (EC 2.3.1.0), encoded by kb|g.261693.CDS.77 and kb|g.261693.CDS.75.
- CoA + Myristoyl-ACP ⇌ ACP + Myristoyl-CoA in the cytosol_0. tetradecanoyl-ACP:[acyl-carrier-protein] transferase (EC 2.3.1.1), encoded by kb|g.261693.CDS.78.
- 1-tetradecanoyl-sn-glycerol 3-phosphate + Myristoyl-CoA → 1,2-ditetradecanoyl-sn-glycerol 3-phosphate + CoA in the cytosol_0. myristoyl-1-acylglycerol-3-phosphate O-acyltransferase (EC 2.3.1.51), encoded by kb|g.261693.CDS.874 or kb|g.261693.CDS.178.
- 1,2-ditetradecanoyl-sn-glycerol 3-phosphate + CTP ⇌ CDP-1,2-ditetradecanoylglycerol + PPi in the cytosol_0. CDP-diacylglycerol synthetase (n-C14:0) (EC 2.7.7.41), encoded by kb|g.261693.CDS.911.
- CDP-1,2-ditetradecanoylglycerol + Glycerol-3-phosphate ⇌ Phosphatidylglycerophosphate ditetradecanoyl + CMP in the cytosol_0. Phosphatidylglycerol synthase (n-C14:0) (EC 2.7.8.5), encoded by kb|g.261693.CDS.946 or kb|g.261693.CDS.1131 or kb|g.261693.CDS.1035.
- 15-methyl-hexa-decanoyl-ACP + CoA ⇌ ACP + fa11coa in the cytosol_0. 15-methyl-hexa-decanoyl-ACP:[acyl-carrier-protein] transferase (EC 2.3.1.0), encoded by kb|g.261693.CDS.78.
- fa11coa + 1-isoheptadecanoyl-sn-glycerol 3-phosphate → 1,2-diisoheptadecanoyl-sn-glycerol 3-phosphate + CoA in the cytosol_0. isoheptadecanoyl-1-acylglycerol-3-phosphate O-acyltransferase (EC 2.3.1.51), encoded by kb|g.261693.CDS.874 or kb|g.261693.CDS.178.
- 1,2-diisoheptadecanoyl-sn-glycerol 3-phosphate + CTP ⇌ CDP-1,2-diisoheptadecanoylglycerol + PPi in the cytosol_0. isoheptadecanoyl-phosphatidate cytidylyltransferase (EC 2.7.7.41), encoded by kb|g.261693.CDS.911.
- CDP-1,2-diisoheptadecanoylglycerol + Glycerol-3-phosphate ⇌ Diisoheptadecanoylphosphatidylglycerophosphate + CMP in the cytosol_0. isoheptadecanoyl-CDPdiacylglycerol:sn-glycerol-3-phosphate 3-phosphatidyltransferase (EC 2.7.8.5), encoded by kb|g.261693.CDS.946 or kb|g.261693.CDS.1131 or kb|g.261693.CDS.1035.
- 4-methyl-3-oxo-hexanoyl-ACP + H+ + NADPH ⇌ NADP + 4-methyl-3-hydroxy-hexanoyl-ACP in the cytosol_0. 4-methyl-3-oxo-hexanoyl-ACP:NADP+ oxidoreductase (EC 1.1.1.0), encoded by kb|g.261693.CDS.1096 or kb|g.261693.CDS.199 or kb|g.261693.CDS.161.
- 5-methyl-3-oxo-hexanoyl-ACP + H+ + NADPH ⇌ NADP + 5-methyl-3-hydroxy-hexanoyl-ACP in the cytosol_0. 5-methyl-3-oxo-hexanoyl-ACP:NADP+ oxidoreductase (EC 1.1.1.0), encoded by kb|g.261693.CDS.1096 or kb|g.261693.CDS.199 or kb|g.261693.CDS.161.
- H+ + 4-methyl-3-oxo-pentanoyl-ACP + NADPH ⇌ NADP + 4-methyl-3-hydroxy-pentanoyl-ACP in the cytosol_0. 4-methyl-3-oxo-pentanoyl-ACP:NADP+ oxidoreductase (EC 1.1.1.0), encoded by kb|g.261693.CDS.1096 or kb|g.261693.CDS.199 or kb|g.261693.CDS.161.
- 12-methyl-3-oxo-tridecanoyl-ACP + H+ + NADPH ⇌ NADP + 12-methyl-3-hydroxy-tridecanoyl-ACP in the cytosol_0. 12-methyl-3-oxo-tridecanoyl-ACP:NADP+ oxidoreductase (EC 1.1.1.0), encoded by kb|g.261693.CDS.1096 or kb|g.261693.CDS.199 or kb|g.261693.CDS.161.
- ATP + AIR + H2CO3 → 5'-Phosphoribosyl-4-carboxy-5-aminoimidazole + H+ + Phosphate + ADP in the cytosol_0. NCAIR synthetase and NCAIR mutase, encoded by kb|g.261693.CDS.442 and kb|g.261693.CDS.443.
- Prenol-45n teichoic acid + 45 UDP-glucose ⇌ 45 UDP + Prenol-45n teichoic acid-glucose substituted in the cytosol_0. Poly(glycerol-phosphate) alpha-glucosyltransferase (EC 2.4.1.52), encoded by kb|g.261693.CDS.173.
- H+ + hexadecanoyl-acp + Malonyl-acyl-carrierprotein- → ACP + CO2 + 3-Oxooctodecanoyl-ACP in the cytosol_0. 3-Oxooctodecanoyl-ACP:malonyl-[acyl-carrier-protein] C-acyltransferase (decarboxylating) (EC 2.3.1.0), encoded by kb|g.261693.CDS.77 and kb|g.261693.CDS.75.
- H+ + 3-Oxooctodecanoyl-ACP + NADPH ⇌ NADP + 3-Hydroxyoctodecanoyl-ACP in the cytosol_0. 3-Hydroxyoctodecanoyl-ACP:NADP+ oxidoreductase (EC 1.1.1.0), encoded by kb|g.261693.CDS.1096 or kb|g.261693.CDS.199 or kb|g.261693.CDS.161.
- 3-Oxo-2-methylpropanoate + NAD + CoA ⇌ Propionyl-CoA + CO2 + NADH in the cytosol_0. 2-Methyl-3-oxopropanoate:NAD+ oxidoreductase (CoA-propanoylating) (EC 1.2.1.27), encoded by kb|g.261693.CDS.724.
- D-glucose-6-phosphate ⇌ D-fructose-6-phosphate in the cytosol_0. D-Glucose-6-phosphate ketol-isomerase (EC 5.3.1.9), encoded by kb|g.261693.CDS.1110.
- TTP + NAD ⇌ NADP + dTDP in the cytosol_0. NAD kinase (dTTP) (EC 2.7.1.23), encoded by kb|g.261693.CDS.1144.
- H+ + NADH + 12-methyl-trans-tetra-dec-2-enoyl-ACP → 12-methyl-tetra-decanoyl-ACP + NAD in the cytosol_0. 12-methyl-trans-tetra-dec-2-enoyl-ACP:NAD+ oxidoreductase (A-specific) (EC 1.3.1.0), encoded by kb|g.261693.CDS.1097.
- 12-methyl-tetra-decanoyl-ACP + H+ + Malonyl-acyl-carrierprotein- → ACP + CO2 + 14-methyl-3-oxo-hexa-decanoyl-ACP in the cytosol_0. 12-methyl-tetra-decanoyl-ACP:malonyl-[acyl-carrier-protein] C-acyltransferase (decarboxylating) (EC 2.3.1.0), encoded by kb|g.261693.CDS.77 and kb|g.261693.CDS.75.
- H+ + 14-methyl-3-oxo-hexa-decanoyl-ACP + NADPH ⇌ 14-methyl-3-hydroxy-hexa-decanoyl-ACP + NADP in the cytosol_0. 14-methyl-3-oxo-hexa-decanoyl-ACP:NADP+ oxidoreductase (EC 1.1.1.0), encoded by kb|g.261693.CDS.1096 or kb|g.261693.CDS.199 or kb|g.261693.CDS.161.
- Myristoyllipoteichoic acid (n=24), linked, unsubstituted + 24 UDP-N-acetylglucosamine ⇌ 24 UDP + Myristoyllipoteichoic acid (n=24), linked, N-acetyl-D-glucosamine in the cytosol_0. myristoyl-lipoteichoic acid synthesis (n=24), linked, N-acetylglucosamine substituted (EC 2.7.8.-), encoded by kb|g.261693.CDS.1227.
- ATP + NH3 + Undecaprenyl-diphospho-N-acetylmuramoyl--N-acetylglucosamine-L-ala-D-glu-meso-2-6-diaminopimeloyl-D-ala-D-ala → H+ + Phosphate + Undecaprenyl-diphospho-N-acetylmuramoyl-(N-acetylglucosamine)-L-alanyl-D-glutaminyl-meso-2,6-diaminopimeloyl-D-alanyl-D-alanine + ADP in the cytosol_0. Undecaprenyl-diphospho-N-acetylmuramoyl-(N-acetylglucosamine)- (EC 6.3.1.2), encoded by kb|g.261693.CDS.104 or kb|g.261693.CDS.120.
- H2O + DKDI → H+ + DKH in the cytosol_0. rxn03931 (EC 3.7.1.-), encoded by kb|g.261693.CDS.966.
- ATP + DKH ⇌ DKHP + ADP in the cytosol_0. ATP:5-dehydro-2-deoxy-D-gluconate 6-phosphotransferase (EC 2.7.1.92), encoded by kb|g.261693.CDS.715 and kb|g.261693.CDS.717.
- → Protein biosynthesis in the cytosol_0. Protein biosynthesis, encoded by kb|g.261693.CDS.812 and kb|g.261693.CDS.517 and kb|g.261693.CDS.516 and unknown gene and kb|g.261693.CDS.521 and kb|g.261693.CDS.531 and (kb|g.261693.CDS.643 or kb|g.261693.CDS.557) and kb|g.261693.CDS.519 and kb|g.261693.CDS.529 and kb|g.261693.CDS.530 and unknown genes and kb|g.261693.CDS.1033 and kb|g.261693.CDS.469 and kb|g.261693.CDS.297 and kb|g.261693.CDS.1178 and kb|g.261693.CDS.537 and kb|g.261693.CDS.525 and kb|g.261693.CDS.1190 and kb|g.261693.CDS.907 and unknown gene and kb|g.261693.CDS.509 and kb|g.261693.CDS.296 and kb|g.261693.CDS.855 and kb|g.261693.CDS.310 and unknown gene and kb|g.261693.CDS.514 and kb|g.261693.CDS.283 and kb|g.261693.CDS.1053 and kb|g.261693.CDS.503 and kb|g.261693.CDS.528 and (kb|g.261693.CDS.353 or kb|g.261693.CDS.1262) and kb|g.261693.CDS.502 and kb|g.261693.CDS.543 and unknown gene and kb|g.261693.CDS.293 and unknown gene and kb|g.261693.CDS.294 and kb|g.261693.CDS.745 and kb|g.261693.CDS.510 and kb|g.261693.CDS.532 and unknown genes and kb|g.261693.CDS.318 and kb|g.261693.CDS.524 and kb|g.261693.CDS.523 and kb|g.261693.CDS.239 and kb|g.261693.CDS.538 and kb|g.261693.CDS.600 and kb|g.261693.CDS.527 and kb|g.261693.CDS.518 and kb|g.261693.CDS.522 and kb|g.261693.CDS.856 and unknown gene and kb|g.261693.CDS.1052 and kb|g.261693.CDS.1054 and kb|g.261693.CDS.869 and kb|g.261693.CDS.854 and kb|g.261693.CDS.1168 and kb|g.261693.CDS.544 and kb|g.261693.CDS.520 and kb|g.261693.CDS.935 and kb|g.261693.CDS.533 and kb|g.261693.CDS.526 and kb|g.261693.CDS.1194 and unknown gene and kb|g.261693.CDS.508 and kb|g.261693.CDS.315 and kb|g.261693.CDS.542 and kb|g.261693.CDS.1208 and kb|g.261693.CDS.534 and kb|g.261693.CDS.900 and unknown genes and kb|g.261693.CDS.896 and kb|g.261693.CDS.506 and kb|g.261693.CDS.1179.
- 24 UDP-glucose + Anteisoheptadecanoyllipoteichoic acid (n=24), linked, unsubstituted ⇌ Anteisoheptadecanoyllipoteichoic acid (n=24), linked, glucose substituted + 24 UDP in the cytosol_0. anteisoheptadecanoyl-lipoteichoic acid synthesis (n=24), linked, glucose substituted (EC 2.4.1.52), encoded by kb|g.261693.CDS.173.
- 24 UDP-N-acetylglucosamine + Anteisoheptadecanoyllipoteichoic acid (n=24), linked, unsubstituted ⇌ 24 UDP + Anteisoheptadecanoyllipoteichoic acid (n=24), linked, N-acetyl-D-glucosamine in the cytosol_0. anteisoheptadecanoyl-lipoteichoic acid synthesis (n=24), linked, N-acetylglucosamine substituted (EC 2.7.8.-), encoded by kb|g.261693.CDS.1227.
- H+ + NADH + trans-Octodec-2-enoyl-ACP → Octodecanoyl-ACP + NAD in the cytosol_0. trans-Octodec-2-enoyl-ACP:NAD+ oxidoreductase (A-specific) (EC 1.3.1.0), encoded by kb|g.261693.CDS.1097.
- → DNA replication in the cytosol_0. DNA replication, encoded by (kb|g.261693.CDS.359 or kb|g.261693.CDS.1255) and (kb|g.261693.CDS.358 or kb|g.261693.CDS.1256) and kb|g.261693.CDS.73 and unknown genes and (kb|g.261693.CDS.215 or kb|g.261693.CDS.243) and kb|g.261693.CDS.889 and kb|g.261693.CDS.317 and kb|g.261693.CDS.1137 and unknown gene and kb|g.261693.CDS.793 and kb|g.261693.CDS.1138 and kb|g.261693.CDS.1001 and kb|g.261693.CDS.791 and (kb|g.261693.CDS.1261 or kb|g.261693.CDS.354) and kb|g.261693.CDS.750 and kb|g.261693.CDS.482 and (kb|g.261693.CDS.1259 or kb|g.261693.CDS.355) and kb|g.261693.CDS.281 and unknown gene and kb|g.261693.CDS.853 and kb|g.261693.CDS.1003.
- H+ + NADH + 13-methyl-trans-tetra-dec-2-enoyl-ACP → 13-methyl-tetra-decanoyl-ACP + NAD in the cytosol_0. 13-methyl-trans-tetra-dec-2-enoyl-ACP:NAD+ oxidoreductase (A-specific) (EC 1.3.1.0), encoded by kb|g.261693.CDS.1097.
- 13-methyl-tetra-decanoyl-ACP + H+ + Malonyl-acyl-carrierprotein- → 15-methyl-3-oxo-hexa-decanoyl-ACP + ACP + CO2 in the cytosol_0. 13-methyl-tetra-decanoyl-ACP:malonyl-[acyl-carrier-protein] C-acyltransferase (decarboxylating) (EC 2.3.1.0), encoded by kb|g.261693.CDS.77 and kb|g.261693.CDS.75.